One subsystem of SRR9219983.asm1 (Gibbons-Lab/2021_microbiome_course_data), a genome-scale metabolic model of an organism or community that the file does not name: 22 reactions and 33 genes.
The model file names no subsystems; reactions are grouped by the subsystem or pathway that their identifiers have in BiGG, VMH, KEGG or MetaCyc, so a group may be only a fragment of its pathway.

1. 4-(cytidine 5'-diphospho)-2-C-methyl-D-erythritol kinase
   4-(cytidine 5'-diphospho)-2-C-methyl-D-erythritol + ATP -> 2-phospho-4-(cytidine 5'-diphospho)-2-C-methyl-D-erythritol + ADP + H+  (cytosol)
   Genes: k141_41_22

2. Dephospho-CoA kinase
   ATP + Dephospho-CoA -> ADP + CoA + H+  (cytosol)
   Genes: k141_97_7

3. GTP cyclohydrolase II
   GTP + 3 H2O -> 2 5 Diamino 6 hydroxy 4 5 phosphoribosylamino pyrimidine + Formate + 2 H+ + Diphosphate  (cytosol)
   Genes: k141_172_7

4. ATP:GTP 3'-diphosphotransferase, EC 2.7.6.5
   ATP + GTP -> AMP + Guanosine 3'-diphosphate 5'-triphosphate + H+  (cytosol)
   Genes: k141_181_40 or k141_204_54 or k141_210_2 or k141_247_59

5. Hydroxyethylthiazole kinase
   4-Methyl-5-(2-hydroxyethyl)-thiazole + ATP -> 4-Methyl-5-(2-phosphoethyl)-thiazole + ADP + H+  (cytosol)
   Genes: k141_75_8

6. Hydroxymethylpyrimidine kinase (ATP)
   4-Amino-5-hydroxymethyl-2-methylpyrimidine + ATP -> 4-Amino-2-methyl-5-phosphomethylpyrimidine + ADP + H+  (cytosol)
   Genes: k141_75_10

7. 6-hydroxymethyl-dihydropterin pyrophosphokinase
   6-hydroxymethyl dihydropterin + ATP -> 6-hydroxymethyl-dihydropterin pyrophosphate + AMP + H+  (cytosol)
   Genes: k141_57_45

8. Nucleotide phosphatase
   Nicotinate D-ribonucleoside + Phosphate <-> Nicotinate + Alpha-D-Ribose 1-phosphate + H+  (cytosol)
   Genes: k141_140_5

9. Purine-nucleoside phosphorylase
   Phosphate + N Ribosylnicotinamide <-> Nicotinamide + Alpha-D-Ribose 1-phosphate + H+  (cytosol)
   Genes: k141_140_5

10. Pantothenate synthase
   Beta-Alanine + ATP + (R)-Pantoate -> AMP + (R)-Pantothenate + Diphosphate + H+  (cytosol)
   Genes: k141_234_1

11. Phosphopantothenate-cysteine ligase
   D-4'-Phosphopantothenate + CTP + L-Cysteine -> N-((R)-4-Phosphopantothenoyl)-L-cysteine + CMP + Diphosphate + H+  (cytosol)
   Genes: k141_211_24

12. Pyridoxal kinase
   ATP + Pyridoxal -> ADP + Pyridoxal 5'-phosphate + H+  (cytosol)
   Genes: k141_75_10

13. Riboflavin kinase
   ATP + Riboflavin C17H20N4O6 -> ADP + FMN C17H19N4O9P + H+  (cytosol)
   Genes: k141_172_27

14. FMN adenylyltransferase
   ATP + FMN C17H19N4O9P + H+ -> FAD + Diphosphate  (cytosol)
   Genes: k141_172_27

15. Riboflavin synthase
   4-(1-D-Ribitylamino)-5-aminouracil + 3,4-dihydroxy-2-butanone 4-phosphate -> 6,7-Dimethyl-8-(1-D-ribityl)lumazine + 2 H2O + Phosphate  (cytosol)
   Genes: k141_172_6

16. Staphyloferrin A Mediated Iron Acquisition
   Fe2+ + Staphyloferrin A <-> Iron bound extracellular staphyloferrin A  (extracellular space)
   Genes: k141_38_7 and k141_38_8 and k141_38_9

17. Staphyloferrin B Mediated Iron Acquisition
   Fe2+ + Staphyloferrin B <-> Iron bound extracellular staphyloferrin B  (extracellular space)
   Genes: k141_38_7 and k141_38_8 and k141_38_9

18. Superoxide dismutase
   2 Superoxide anion + 2 H+ -> Hydrogen peroxide + O2  (cytosol)
   Genes: k141_204_18 or k141_6_97

19. Hydrogen peroxide reductase (thioredoxin), EC 1.11.1.15, 1.11.1.16
   Hydrogen peroxide + Reduced thioredoxin -> 2 H2O + Oxidized thioredoxin  (cytosol)
   Genes: k141_130_56 or k141_159_55 or k141_233_1 or k141_41_17 or k141_44_6 or (k141_130_56 and k141_35_57) or (k141_130_56 and k141_44_5) or (k141_159_55 and k141_233_1) or (k141_159_55 and k141_44_6) or (k141_213_15 and k141_44_5) or (k141_233_1 and k141_44_5) or (k141_130_55 and k141_130_56 and k141_159_54) or (k141_130_55 and k141_130_56 and k141_44_5)

20. Thiazole phosphate synthesis
   ATP + L-Cysteine + 1-deoxy-D-xylulose 5-phosphate + L-Tyrosine -> 4-Hydroxy-benzyl alcohol + 4-Methyl-5-(2-phosphoethyl)-thiazole + L-Alanine + AMP + CO2 + H2O + Diphosphate + H+  (cytosol)
   Genes: k141_157_84 or k141_26_7

21. GcvH-L complex ADP ribosylation
   N-Lipoyl gcvh-L protein + NAD+ -> N-Lipoyl ADP-ribose gcvh-L protein + Nicotinamide  (cytosol)

22. GcvH-L complex reverse ADP ribosylation
   N-Lipoyl ADP-ribose gcvh-L protein + H2O -> ADPribose + N-Lipoyl gcvh-L protein + H+  (cytosol)
   Genes: k141_157_152

Subsystem: Cofactor and Prosthetic Group Metabolism